Tyrosine metabolism in Bacillus cereus AH1272
Subsystem of AGORA2 Bacillus cereus AH1272, a genome-scale metabolic model of Bacillus cereus AH1272, version 2.01. It holds 14 reactions and 43 genes.

1. 3, 4-Dihydroxyphenylethyleneglycol:NAD+ Oxidoreductase, EC 1.1.1.1
   3,4-Dihydroxymandelaldehyde + proton + Nicotinamide adenine dinucleotide - reduced <=> 3,4-Dihydroxyphenylethyleneglycol + Nicotinamide adenine dinucleotide  (cytosol)
   Genes: WP_050427127.1 or WP_000645280.1 or WP_000438855.1 or BCERE0029_RS20175 or WP_001158507.1 or WP_000546053.1 or WP_000644504.1 or BCERE0029_RS12545

2. 3-Hydroxyphenylacetate,NADH:oxygen oxidoreductase (3-hydroxylating), EC 1.14.13.3
   3-Hydroxyphenylacetate + proton + Nicotinamide adenine dinucleotide - reduced + O2 => (3,4-dihydroxyphenyl)acetate + Water + Nicotinamide adenine dinucleotide  (cytosol)
   Genes: BCERE0029_RS09720

3. 4 carboxy 2 hydroxymuconate 6 semialdehyde dehydrogenase, EC 1.1.1.312
   5-Carboxymethyl-2-hydroxymuconate semialdehyde + Water + Nicotinamide adenine dinucleotide => 5-Carboxymethyl-2-hydroxymuconate + 2 proton + Nicotinamide adenine dinucleotide - reduced  (cytosol)
   Genes: BCERE0029_RS09750

4. Gentisate:oxygen 1,2-oxidoreductase (decyclizing)
   2,5-dihydroxybenzoate + O2 <=> proton + Maleylpyruvate  (cytosol)
   Genes: BCERE0029_RS14835

5. 3-Maleylpyruvate cis-trans-isomerase
   Maleylpyruvate <=> 3-Fumarylpyruvate  (cytosol)
   Genes: WP_000676945.1 or WP_000710083.1 or WP_000739692.1

6. 2-hydroxyhepta-2,4-diene-1,7-dioate isomerase, EC 4.1.1.68
   2-Hydroxyhepta-2-4-dienedioate <=> 2-Oxohept-3-ene-1,7-dioate  (cytosol)
   Genes: WP_000780330.1

7. prephenate dehydrogenase, EC 1.3.1.12
   Nicotinamide adenine dinucleotide + Prephenate => 3-(4-hydroxyphenyl)pyruvate + Carbon dioxide + Nicotinamide adenine dinucleotide - reduced  (cytosol)
   Genes: 526993.3.810_15.peg

8. 4-Hydroxyphenylpyruvate:Oxygen Oxidoreductase, EC 1.13.11.27
   3-(4-hydroxyphenyl)pyruvate + O2 => Carbon dioxide + homogentisate  (cytosol)
   Genes: (BCERE0029_RS01130 or WP_000810917.1) or (BCERE0029_RS01130 or WP_000810917.1)

9. Homogentisate:Oxygen 1, 2-Oxidoreductase (Decyclizing), EC 1.13.11.5
   homogentisate + O2 => 4-maleylacetoacetate + proton  (cytosol)
   Genes: BCERE0029_RS01120 or WP_000499912.1

10. 4-Hydroxyphenylpyruvate:oxygen oxidoreductase (decarboxylating)
   2 3-(4-hydroxyphenyl)pyruvate + O2 => 2 4-hydroxyphenylacetate + 2 Carbon dioxide  (cytosol)
   Genes: WP_000467246.1

11. 4-hydroxyphenylacetate,nadh[c]:oxygen oxidoreductase (3-hydroxylating), EC 1.14.13.3
   4-hydroxyphenylacetate + proton + Nicotinamide adenine dinucleotide - reduced + O2 => (3,4-dihydroxyphenyl)acetate + Water + Nicotinamide adenine dinucleotide  (cytosol)
   Genes: BCERE0029_RS09720

12. Tyrosine Transaminase, EC 2.6.1.1, 2.6.1.5, 2.6.1.57, 2.6.1.9
   2-Oxoglutarate + L-tyrosine <=> 3-(4-hydroxyphenyl)pyruvate + L-glutamate  (cytosol)
   Genes: 526993.3.1548_21.peg or 526993.3.2791_21.peg or 526993.3.408_21.peg or 526993.3.419_21.peg or 526993.3.497_21.peg or 526993.3.5340_16_21.peg or 526993.3.5340_16_21.peg or 526993.3.5368_17_20.peg or 526993.3.5368_17_20.peg or 526993.3.556_21.peg or 526993.3.5814_21.peg or 526993.3.809_17_20.peg or 526993.3.809_17_20.peg or 526993.3.996_21.peg

13. PrephenateNADP+ oxidoreductase(decarboxylating), EC 1.3.1.13
   Nicotinamide adenine dinucleotide phosphate + Prephenate => 3-(4-hydroxyphenyl)pyruvate + Carbon dioxide + Nicotinamide adenine dinucleotide phosphate - reduced  (cytosol)
   Genes: BCERE0029_RS13820 or WP_000335159.1

14. ATP:[protein]-L-tyrosine O-phosphotransferase (receptor-type)
   ATP + proton + Protein tyrosine <=> Protein Tyrosine Phosphate + ADP  (cytosol)
   Genes: WP_033656704.1 or WP_000438998.1 or WP_000242808.1 or WP_001244598.1 or WP_033656723.1 or WP_000270712.1 or WP_000644086.1 or WP_000884548.1 or WP_000488153.1

Genes: WP_050427127.1, WP_000645280.1, WP_000438855.1, BCERE0029_RS20175, WP_001158507.1, WP_000546053.1, WP_000644504.1, BCERE0029_RS12545, BCERE0029_RS01130, WP_000810917.1, WP_000467246.1, BCERE0029_RS09720, BCERE0029_RS09750, BCERE0029_RS14835, BCERE0029_RS01120, WP_000499912.1, WP_000780330.1, WP_000676945.1, WP_000710083.1, WP_000739692.1, 526993.3.810_15.peg, BCERE0029_RS13820, WP_000335159.1, WP_033656704.1, WP_000438998.1, WP_000242808.1, WP_001244598.1, WP_033656723.1, WP_000270712.1, WP_000644086.1, WP_000884548.1, WP_000488153.1, 526993.3.1548_21.peg, 526993.3.2791_21.peg, 526993.3.408_21.peg, 526993.3.419_21.peg, 526993.3.497_21.peg, 526993.3.5340_16_21.peg, 526993.3.5368_17_20.peg, 526993.3.556_21.peg, 526993.3.5814_21.peg, 526993.3.809_17_20.peg, 526993.3.996_21.peg